CoA synthesis in Staphylococcus aureus subsp aureus Btn1260
Subsystem of AGORA2 Staphylococcus aureus subsp aureus Btn1260, a genome-scale metabolic model of Staphylococcus aureus subsp aureus Btn1260, version 2.01. It holds 11 reactions and 10 genes.

- apoprotein + Coenzyme A => acyl carrier protein + proton + adenosine 3,5-bismonophosphate(4-) in the cytosol. acyl-carrier protein synthase (EC 2.7.8.7), encoded by SDAG_RS14435.
- 3-methyl-2-oxobutanoate + Water + 5,10-Methylenetetrahydrofolate => 2-Dehydropantoate + 5,6,7,8-Tetrahydrofolate in the cytosol. 3-methyl-2-oxobutanoate hydroxymethyltransferase (EC 2.1.2.11), encoded by 585148.3.2385.peg.
- 2-Dehydropantoate + proton + Nicotinamide adenine dinucleotide phosphate - reduced => Nicotinamide adenine dinucleotide phosphate + (R)-Pantoate in the cytosol. 2-dehydropantoate 2-reductase (EC 1.1.1.169), encoded by 585148.3.2236.peg or 585148.3.2386.peg.
- beta-alanine + ATP + (R)-Pantoate => AMP + proton + (R)-Pantothenate + Diphosphate in the cytosol. pantothenate synthase (EC 6.3.2.1), encoded by 585148.3.2384.peg.
- ATP + (R)-Pantothenate => D-4-Phosphopantothenate + ADP + proton in the cytosol. Pantothenate Kinase (EC 2.7.1.33), encoded by 585148.3.1673_8.peg.
- D-4-Phosphopantothenate + ATP + L-cysteine => N-((R)-4-Phosphopantothenoyl)-L-cysteine + AMP + proton + Diphosphate in the cytosol. Phosphopantothenate-Cysteine Ligase (EC 6.3.2.-, 6.3.2.5), encoded by SDAG_RS09990.
- N-((R)-4-Phosphopantothenoyl)-L-cysteine + proton => Carbon dioxide + Pantetheine 4-phosphate in the cytosol. Phosphopantothenoylcysteine Decarboxylase (EC 4.1.1.36), encoded by 585148.3.700.peg.
- ATP + proton + Pantetheine 4-phosphate => Dephospho-CoA + Diphosphate in the cytosol. Phosphopantetheine Adenylyltransferase (Ec 2.7.7.3), encoded by 585148.3.609_15.peg.
- ATP + Dephospho-CoA => ADP + Coenzyme A + proton in the cytosol. Dephospho Coenzyme A Kinase (EC 2.7.1.24), encoded by 585148.3.1267_12.peg.
- ATP + pantetheine <=> ADP + proton + Pantetheine 4-phosphate in the cytosol. ATP:Pantothenate 4-Phosphotransferase (EC 2.7.1.33), encoded by 585148.3.1673_8.peg.
- D-4-Phosphopantothenate + CTP + L-cysteine => N-((R)-4-Phosphopantothenoyl)-L-cysteine + CMP + proton + Diphosphate in the cytosol. (R)-4-Phosphopantothenate:L-Cysteine Ligase Ec:6.3.2.5, encoded by 585148.3.700.peg.

Genes: SDAG_RS14435, 585148.3.1267_12.peg, 585148.3.2236.peg, 585148.3.2386.peg, 585148.3.2385.peg, 585148.3.2384.peg, 585148.3.1673_8.peg, 585148.3.700.peg, SDAG_RS09990, 585148.3.609_15.peg